A KEGG organism pathway
Organism: Agrobacterium tumefaciens Ach5 (Prokaryotes > Bacteria > Alphaproteobacteria > Agrobacterium) (part 1 of 9)
Genes are placed on KEGG's reference pathway by orthology. The organism may not use every step.

Reaction sequence 1
1. Acetyl-[acyl-carrier protein] + Malonyl-[acyl-carrier protein] <=> Acetoacetyl-[acp]. Acetyl-[acyl-carrier protein] + Malonyl-[acyl-carrier protein] <=> Acetoacetyl-[acp] + CO2 + Acyl-carrier protein (R04355, EC 2.3.1.179, 2.3.1.41). Catalysed by 3-oxoacyl-[acyl-carrier-protein] synthase I: fabB (Ach5_01350); 3-oxoacyl-[acyl-carrier-protein] synthase II: fabF (Ach5_10150), fabF (Ach5_15290), fabF (Ach5_15300), fabF (Ach5_39530).
2. Acetoacetyl-[acp] <=> (3R)-3-Hydroxybutanoyl-[acyl-carrier protein]. (3R)-3-Hydroxybutanoyl-[acyl-carrier protein] + NADP+ <=> Acetoacetyl-[acp] + NADPH + H+ (R04533, EC 1.1.1.100). Catalysed by 3-oxoacyl-[acyl-carrier protein] reductase: Ach5_09140, fabG (Ach5_10130), fabG (Ach5_27840), Ach5_28150, fabG (Ach5_40480), Ach5_49830, fabG (Ach5_51800).
3. (3R)-3-Hydroxybutanoyl-[acyl-carrier protein] <=> But-2-enoyl-[acyl-carrier protein]. (3R)-3-Hydroxybutanoyl-[acyl-carrier protein] <=> But-2-enoyl-[acyl-carrier protein] + H2O (R04428, EC 4.2.1.59). Catalysed by 3-hydroxyacyl-[acyl-carrier protein] dehydratase / trans-2-decenoyl-[acyl-carrier protein] isomerase: fabA (Ach5_01360); 3-hydroxyacyl-[acyl-carrier-protein] dehydratase: fabZ (Ach5_12840), fabZ (Ach5_15310).
4. But-2-enoyl-[acyl-carrier protein] <=> Butyryl-[acp]. Butyryl-[acp] + NAD+ <=> But-2-enoyl-[acyl-carrier protein] + NADH + H+ (R04429, EC 1.3.1.9). Catalysed by enoyl-[acyl-carrier protein] reductase I: fabI (Ach5_01340), fabI (Ach5_06760). Alternatively: Butyryl-[acp] + NADP+ <=> But-2-enoyl-[acyl-carrier protein] + NADPH + H+ (R04430, EC 1.3.1.10). Catalysed by enoyl-[acyl-carrier protein] reductase I: fabI.
5. Butyryl-[acp] + Malonyl-[acyl-carrier protein] <=> 3-Oxohexanoyl-[acp]. Butyryl-[acp] + Malonyl-[acyl-carrier protein] <=> 3-Oxohexanoyl-[acp] + CO2 + Acyl-carrier protein (R04952, EC 2.3.1.179, 2.3.1.41). Catalysed by 3-oxoacyl-[acyl-carrier-protein] synthase I: fabB; 3-oxoacyl-[acyl-carrier-protein] synthase II: fabF.
6. 3-Oxohexanoyl-[acp] <=> (3R)-3-Hydroxyhexanoyl-[acyl-carrier protein]. (3R)-3-Hydroxyhexanoyl-[acyl-carrier protein] + NADP+ <=> 3-Oxohexanoyl-[acp] + NADPH + H+ (R04953, EC 1.1.1.100). Catalysed by 3-oxoacyl-[acyl-carrier protein] reductase: Ach5_09140, fabG, Ach5_28150, Ach5_49830.
7. (3R)-3-Hydroxyhexanoyl-[acyl-carrier protein] <=> trans-Hex-2-enoyl-[acp]. (3R)-3-Hydroxyhexanoyl-[acyl-carrier protein] <=> trans-Hex-2-enoyl-[acp] + H2O (R04954, EC 4.2.1.59). Catalysed by 3-hydroxyacyl-[acyl-carrier protein] dehydratase / trans-2-decenoyl-[acyl-carrier protein] isomerase: fabA; 3-hydroxyacyl-[acyl-carrier-protein] dehydratase: fabZ.
8. trans-Hex-2-enoyl-[acp] <=> Hexanoyl-[acp]. Hexanoyl-[acp] + NAD+ <=> trans-Hex-2-enoyl-[acp] + NADH + H+ (R04955, EC 1.3.1.9). Catalysed by enoyl-[acyl-carrier protein] reductase I: fabI. Alternatively: Hexanoyl-[acp] + NADP+ <=> trans-Hex-2-enoyl-[acp] + NADPH + H+ (R04956, EC 1.3.1.10). Catalysed by enoyl-[acyl-carrier protein] reductase I: fabI.
9. Hexanoyl-[acp] + Malonyl-[acyl-carrier protein] <=> 3-Oxooctanoyl-[acp]. Hexanoyl-[acp] + Malonyl-[acyl-carrier protein] <=> 3-Oxooctanoyl-[acp] + CO2 + Acyl-carrier protein (R04957, EC 2.3.1.179, 2.3.1.41). Catalysed by 3-oxoacyl-[acyl-carrier-protein] synthase I: fabB; 3-oxoacyl-[acyl-carrier-protein] synthase II: fabF.
10. 3-Oxooctanoyl-[acp] <=> (3R)-3-Hydroxyoctanoyl-[acyl-carrier protein]. (3R)-3-Hydroxyoctanoyl-[acyl-carrier protein] + NADP+ <=> 3-Oxooctanoyl-[acp] + NADPH + H+ (R04536, EC 1.1.1.100). Catalysed by 3-oxoacyl-[acyl-carrier protein] reductase: Ach5_09140, fabG, Ach5_28150, Ach5_49830.
11. (3R)-3-Hydroxyoctanoyl-[acyl-carrier protein] <=> trans-Oct-2-enoyl-[acp]. (3R)-3-Hydroxyoctanoyl-[acyl-carrier protein] <=> trans-Oct-2-enoyl-[acp] + H2O (R04537, EC 4.2.1.59). Catalysed by 3-hydroxyacyl-[acyl-carrier protein] dehydratase / trans-2-decenoyl-[acyl-carrier protein] isomerase: fabA; 3-hydroxyacyl-[acyl-carrier-protein] dehydratase: fabZ.
12. trans-Oct-2-enoyl-[acp] <=> Octanoyl-[acp]. Octanoyl-[acp] + NAD+ <=> trans-Oct-2-enoyl-[acp] + NADH + H+ (R04958, EC 1.3.1.9). Catalysed by enoyl-[acyl-carrier protein] reductase I: fabI. Alternatively: Octanoyl-[acp] + NADP+ <=> trans-Oct-2-enoyl-[acp] + NADPH + H+ (R04959, EC 1.3.1.10). Catalysed by enoyl-[acyl-carrier protein] reductase I: fabI.
13. Octanoyl-[acp] + Malonyl-[acyl-carrier protein] <=> 3-Oxodecanoyl-[acp]. Octanoyl-[acp] + Malonyl-[acyl-carrier protein] <=> 3-Oxodecanoyl-[acp] + CO2 + Acyl-carrier protein (R04960, EC 2.3.1.179, 2.3.1.41). Catalysed by 3-oxoacyl-[acyl-carrier-protein] synthase I: fabB; 3-oxoacyl-[acyl-carrier-protein] synthase II: fabF.
14. 3-Oxodecanoyl-[acp] <=> (3R)-3-Hydroxydecanoyl-[acyl-carrier protein]. (3R)-3-Hydroxydecanoyl-[acyl-carrier protein] + NADP+ <=> 3-Oxodecanoyl-[acp] + NADPH (R04534, EC 1.1.1.100). Catalysed by 3-oxoacyl-[acyl-carrier protein] reductase: Ach5_09140, fabG, Ach5_28150, Ach5_49830.
15. (3R)-3-Hydroxydecanoyl-[acyl-carrier protein] <=> trans-Dec-2-enoyl-[acp]. (3R)-3-Hydroxydecanoyl-[acyl-carrier protein] <=> trans-Dec-2-enoyl-[acp] + H2O (R04535, EC 4.2.1.59). Catalysed by 3-hydroxyacyl-[acyl-carrier protein] dehydratase / trans-2-decenoyl-[acyl-carrier protein] isomerase: fabA; 3-hydroxyacyl-[acyl-carrier-protein] dehydratase: fabZ.
16. trans-Dec-2-enoyl-[acp] <=> Decanoyl-[acp]. Decanoyl-[acp] + NAD+ <=> trans-Dec-2-enoyl-[acp] + NADH + H+ (R04961, EC 1.3.1.9). Catalysed by enoyl-[acyl-carrier protein] reductase I: fabI. Alternatively: Decanoyl-[acp] + NADP+ <=> trans-Dec-2-enoyl-[acp] + NADPH + H+ (R04962, EC 1.3.1.10). Catalysed by enoyl-[acyl-carrier protein] reductase I: fabI.
17. Decanoyl-[acp] + Malonyl-[acyl-carrier protein] <=> 3-Oxododecanoyl-[acp]. Decanoyl-[acp] + Malonyl-[acyl-carrier protein] <=> 3-Oxododecanoyl-[acp] + CO2 + Acyl-carrier protein (R04963, EC 2.3.1.179, 2.3.1.41). Catalysed by 3-oxoacyl-[acyl-carrier-protein] synthase I: fabB; 3-oxoacyl-[acyl-carrier-protein] synthase II: fabF.
18. 3-Oxododecanoyl-[acp] <=> (3R)-3-Hydroxydodecanoyl-[acyl-carrier protein]. (3R)-3-Hydroxydodecanoyl-[acyl-carrier protein] + NADP+ <=> 3-Oxododecanoyl-[acp] + NADPH + H+ (R04964, EC 1.1.1.100). Catalysed by 3-oxoacyl-[acyl-carrier protein] reductase: Ach5_09140, fabG, Ach5_28150, Ach5_49830.
19. (3R)-3-Hydroxydodecanoyl-[acyl-carrier protein] <=> trans-Dodec-2-enoyl-[acp]. (3R)-3-Hydroxydodecanoyl-[acyl-carrier protein] <=> trans-Dodec-2-enoyl-[acp] + H2O (R04965, EC 4.2.1.59). Catalysed by 3-hydroxyacyl-[acyl-carrier protein] dehydratase / trans-2-decenoyl-[acyl-carrier protein] isomerase: fabA; 3-hydroxyacyl-[acyl-carrier-protein] dehydratase: fabZ.
20. trans-Dodec-2-enoyl-[acp] <=> Dodecanoyl-[acyl-carrier protein]. Dodecanoyl-[acyl-carrier protein] + NAD+ <=> trans-Dodec-2-enoyl-[acp] + NADH + H+ (R04724, EC 1.3.1.9). Catalysed by enoyl-[acyl-carrier protein] reductase I: fabI. Alternatively: Dodecanoyl-[acyl-carrier protein] + NADP+ <=> trans-Dodec-2-enoyl-[acp] + NADPH + H+ (R04725, EC 1.3.1.10). Catalysed by enoyl-[acyl-carrier protein] reductase I: fabI.
21. Dodecanoyl-[acyl-carrier protein] + Malonyl-[acyl-carrier protein] <=> 3-Oxotetradecanoyl-[acp]. Dodecanoyl-[acyl-carrier protein] + Malonyl-[acyl-carrier protein] <=> 3-Oxotetradecanoyl-[acp] + CO2 + Acyl-carrier protein (R04726, EC 2.3.1.179, 2.3.1.41). Catalysed by 3-oxoacyl-[acyl-carrier-protein] synthase I: fabB; 3-oxoacyl-[acyl-carrier-protein] synthase II: fabF.
22. 3-Oxotetradecanoyl-[acp] <=> (3R)-3-Hydroxytetradecanoyl-[acyl-carrier protein]. (3R)-3-Hydroxytetradecanoyl-[acyl-carrier protein] + NADP+ <=> 3-Oxotetradecanoyl-[acp] + NADPH + H+ (R04566, EC 1.1.1.100). Catalysed by 3-oxoacyl-[acyl-carrier protein] reductase: Ach5_09140, fabG, Ach5_28150, Ach5_49830.
23. (3R)-3-Hydroxytetradecanoyl-[acyl-carrier protein] <=> trans-Tetradec-2-enoyl-[acp]. (3R)-3-Hydroxytetradecanoyl-[acyl-carrier protein] <=> trans-Tetradec-2-enoyl-[acp] + H2O (R04568, EC 4.2.1.59). Catalysed by 3-hydroxyacyl-[acyl-carrier protein] dehydratase / trans-2-decenoyl-[acyl-carrier protein] isomerase: fabA; 3-hydroxyacyl-[acyl-carrier-protein] dehydratase: fabZ.
24. trans-Tetradec-2-enoyl-[acp] <=> Tetradecanoyl-[acp]. Tetradecanoyl-[acp] + NAD+ <=> trans-Tetradec-2-enoyl-[acp] + NADH + H+ (R04966, EC 1.3.1.9). Catalysed by enoyl-[acyl-carrier protein] reductase I: fabI. Alternatively: Tetradecanoyl-[acp] + NADP+ <=> trans-Tetradec-2-enoyl-[acp] + NADPH + H+ (R04967, EC 1.3.1.10). Catalysed by enoyl-[acyl-carrier protein] reductase I: fabI.
25. Tetradecanoyl-[acp] + Malonyl-[acyl-carrier protein] <=> 3-Oxohexadecanoyl-[acp]. Tetradecanoyl-[acp] + Malonyl-[acyl-carrier protein] <=> 3-Oxohexadecanoyl-[acp] + CO2 + Acyl-carrier protein (R04968, EC 2.3.1.179, 2.3.1.41). Catalysed by 3-oxoacyl-[acyl-carrier-protein] synthase I: fabB; 3-oxoacyl-[acyl-carrier-protein] synthase II: fabF.
26. 3-Oxohexadecanoyl-[acp] <=> (3R)-3-Hydroxypalmitoyl-[acyl-carrier protein]. (3R)-3-Hydroxypalmitoyl-[acyl-carrier protein] + NADP+ <=> 3-Oxohexadecanoyl-[acp] + NADPH + H+ (R04543, EC 1.1.1.100). Catalysed by 3-oxoacyl-[acyl-carrier protein] reductase: Ach5_09140, fabG, Ach5_28150, Ach5_49830.
27. (3R)-3-Hydroxypalmitoyl-[acyl-carrier protein] <=> trans-Hexadec-2-enoyl-[acp]. (3R)-3-Hydroxypalmitoyl-[acyl-carrier protein] <=> trans-Hexadec-2-enoyl-[acp] + H2O (R04544, EC 4.2.1.59). Catalysed by 3-hydroxyacyl-[acyl-carrier protein] dehydratase / trans-2-decenoyl-[acyl-carrier protein] isomerase: fabA; 3-hydroxyacyl-[acyl-carrier-protein] dehydratase: fabZ.
28. trans-Hexadec-2-enoyl-[acp] <=> Hexadecanoyl-[acp]. Hexadecanoyl-[acp] + NAD+ <=> trans-Hexadec-2-enoyl-[acp] + NADH + H+ (R04969, EC 1.3.1.9). Catalysed by enoyl-[acyl-carrier protein] reductase I: fabI. Alternatively: Hexadecanoyl-[acp] + NADP+ <=> trans-Hexadec-2-enoyl-[acp] + NADPH + H+ (R04970, EC 1.3.1.10). Catalysed by enoyl-[acyl-carrier protein] reductase I: fabI.

Reaction sequence 2
1. Acetyl-CoA + Oxaloacetate <=> Citrate. Citrate + CoA <=> Acetyl-CoA + H2O + Oxaloacetate (R00351, EC 2.3.3.1). Catalysed by citrate synthase: cisY (Ach5_12880).
2. Citrate <=> Isocitrate. Citrate <=> cis-Aconitate + H2O (R01325, EC 4.2.1.3). Catalysed by aconitate hydratase 2 / 2-methylisocitrate dehydratase: acnB (Ach5_40300); aconitate hydratase A / 2-methylisocitrate dehydratase: acnA (Ach5_25710). Then: Isocitrate <=> cis-Aconitate + H2O (R01900, EC 4.2.1.3). Catalysed by aconitate hydratase 2 / 2-methylisocitrate dehydratase: acnB; aconitate hydratase A / 2-methylisocitrate dehydratase: acnA. Alternatively: Citrate <=> Isocitrate (R01324, EC 4.2.1.3). Catalysed by aconitate hydratase 2 / 2-methylisocitrate dehydratase: acnB; aconitate hydratase A / 2-methylisocitrate dehydratase: acnA.
3. Isocitrate <=> 2-Oxoglutarate. Isocitrate + NADP+ <=> Oxalosuccinate + NADPH + H+ (R01899, EC 1.1.1.42). Catalysed by isocitrate dehydrogenase: icdA (Ach5_17910). Then: Oxalosuccinate <=> 2-Oxoglutarate + CO2 (R00268, EC 1.1.1.42). Catalysed by isocitrate dehydrogenase: icdA. Alternatively: Isocitrate + NADP+ <=> 2-Oxoglutarate + CO2 + NADPH + H+ (R00267, EC 1.1.1.42). Catalysed by isocitrate dehydrogenase: icdA.
4. 2-Oxoglutarate + Enzyme N6-(lipoyl)lysine => [Dihydrolipoyllysine-residue succinyltransferase] S-succinyldihydrolipoyllysine. 2-Oxoglutarate + Thiamin diphosphate <=> 3-Carboxy-1-hydroxypropyl-ThPP + CO2 (R00621, EC 1.2.4.2). Catalysed by 2-oxoglutarate dehydrogenase E1 component: sucA (Ach5_25210). Then: 3-Carboxy-1-hydroxypropyl-ThPP + Enzyme N6-(lipoyl)lysine <=> [Dihydrolipoyllysine-residue succinyltransferase] S-succinyldihydrolipoyllysine + Thiamin diphosphate (R03316, EC 1.2.4.2). Catalysed by 2-oxoglutarate dehydrogenase E1 component: sucA. Alternatively: 2-Oxoglutarate + Enzyme N6-(lipoyl)lysine <=> [Dihydrolipoyllysine-residue succinyltransferase] S-succinyldihydrolipoyllysine + CO2 (R01700, EC 1.2.4.2). Catalysed by 2-oxoglutarate dehydrogenase E1 component: sucA.
5. [Dihydrolipoyllysine-residue succinyltransferase] S-succinyldihydrolipoyllysine => Succinyl-CoA + Enzyme N6-(dihydrolipoyl)lysine. Succinyl-CoA + Enzyme N6-(dihydrolipoyl)lysine <=> CoA + [Dihydrolipoyllysine-residue succinyltransferase] S-succinyldihydrolipoyllysine (R02570, EC 2.3.1.61). Catalysed by 2-oxoglutarate dehydrogenase E2 component (dihydrolipoamide succinyltransferase): sucB (Ach5_25200).
6. Enzyme N6-(dihydrolipoyl)lysine <=> Enzyme N6-(lipoyl)lysine. Enzyme N6-(dihydrolipoyl)lysine + NAD+ <=> Enzyme N6-(lipoyl)lysine + NADH + H+ (R07618, EC 1.8.1.4). Catalysed by dihydrolipoyl dehydrogenase: lpdA (Ach5_13000), lpdA (Ach5_25170).
7. Succinyl-CoA <=> Succinate. ATP + Succinate + CoA <=> ADP + Orthophosphate + Succinyl-CoA (R00405, EC 6.2.1.5). Catalysed by succinyl-CoA synthetase alpha subunit: sucD (Ach5_25220); succinyl-CoA synthetase beta subunit: sucC (Ach5_25230). Alternatively: Succinyl-CoA + Acetate <=> Acetyl-CoA + Succinate (R10343, EC 2.8.3.18). Catalysed by succinyl-CoA:acetate CoA-transferase: Ach5_03680.
8. Succinate <=> Fumarate. Quinone + Succinate <=> Hydroquinone + Fumarate (R02164, EC 1.3.5.1). Catalysed by succinate dehydrogenase flavoprotein subunit: sdhA (Ach5_25280); succinate dehydrogenase iron-sulfur subunit: sdhB (Ach5_25270); succinate dehydrogenase cytochrome b subunit: sdhC (Ach5_25300); succinate dehydrogenase membrane anchor subunit: sdhD (Ach5_25290).
9. Fumarate <=> (S)-Malate. (S)-Malate <=> Fumarate + H2O (R01082, EC 4.2.1.2). Catalysed by fumarate hydratase, class II: fumC (Ach5_15480).
10. (S)-Malate <=> Oxaloacetate. (S)-Malate + NAD+ <=> Oxaloacetate + NADH + H+ (R00342, EC 1.1.1.37). Catalysed by malate dehydrogenase: mdh (Ach5_25240). Alternatively: (S)-Malate + Quinone <=> Oxaloacetate + Hydroquinone (R00361, EC 1.1.5.4). Catalysed by malate dehydrogenase (quinone): mqo (Ach5_07290).

Reaction sequence 3 (genes listed for only part of it)
1. GTP <=> Formamidopyrimidine nucleoside triphosphate. GTP + H2O <=> Formamidopyrimidine nucleoside triphosphate (R00428, EC 3.5.4.16). Catalysed by GTP cyclohydrolase IA: folE (Ach5_16760).
2. Formamidopyrimidine nucleoside triphosphate <=> 2,5-Diaminopyrimidine nucleoside triphosphate. Formamidopyrimidine nucleoside triphosphate + H2O <=> 2,5-Diaminopyrimidine nucleoside triphosphate + Formate (R05046, EC 3.5.4.16). Catalysed by GTP cyclohydrolase IA: folE.
3. 2,5-Diaminopyrimidine nucleoside triphosphate <=> 2,5-Diamino-6-(5'-triphosphoryl-3',4'-trihydroxy-2'-oxopentyl)-amino-4-oxopyrimidine (R05048, EC 3.5.4.16). Catalysed by GTP cyclohydrolase IA: folE.
4. 2,5-Diamino-6-(5'-triphosphoryl-3',4'-trihydroxy-2'-oxopentyl)-amino-4-oxopyrimidine <=> 7,8-Dihydroneopterin 3'-triphosphate. 7,8-Dihydroneopterin 3'-triphosphate + H2O <=> 2,5-Diamino-6-(5'-triphosphoryl-3',4'-trihydroxy-2'-oxopentyl)-amino-4-oxopyrimidine (R04639, EC 3.5.4.16). Catalysed by GTP cyclohydrolase IA: folE.
5. 7,8-Dihydroneopterin 3'-triphosphate <=> Dihydroneopterin phosphate. 7,8-Dihydroneopterin 3'-triphosphate + H2O <=> Dihydroneopterin phosphate + Diphosphate (R04638, EC 3.6.1.67). Catalysed by dihydroneopterin triphosphate diphosphatase: Ach5_50330.
6. Dihydroneopterin phosphate <=> 7,8-Dihydroneopterin. Reaction R04621. No gene is listed for this step.
7. 7,8-Dihydroneopterin <=> 6-(Hydroxymethyl)-7,8-dihydropterin. 7,8-Dihydroneopterin <=> Glycolaldehyde + 6-(Hydroxymethyl)-7,8-dihydropterin (R03504, EC 4.1.2.25). Catalysed by 7,8-dihydroneopterin aldolase/epimerase/oxygenase: folB (Ach5_12510).
8. 6-(Hydroxymethyl)-7,8-dihydropterin <=> 6-Hydroxymethyl-7,8-dihydropterin diphosphate. ATP + 6-(Hydroxymethyl)-7,8-dihydropterin <=> AMP + 6-Hydroxymethyl-7,8-dihydropterin diphosphate (R03503, EC 2.7.6.3). Catalysed by 2-amino-4-hydroxy-6-hydroxymethyldihydropteridine diphosphokinase: folK (Ach5_12520).
9. From the product of step 7: 6-(Hydroxymethyl)-7,8-dihydropterin <=> Dihydropteroate. 6-(Hydroxymethyl)-7,8-dihydropterin + 4-Aminobenzoate <=> Dihydropteroate + H2O (R03066, EC 2.5.1.15). Catalysed by dihydropteroate synthase: folP (Ach5_12500).
10. From the product of step 8: 6-Hydroxymethyl-7,8-dihydropterin diphosphate <=> Dihydropteroate. 6-Hydroxymethyl-7,8-dihydropterin diphosphate + 4-Aminobenzoate <=> Diphosphate + Dihydropteroate (R03067, EC 2.5.1.15). Catalysed by dihydropteroate synthase: folP.
11. Dihydropteroate <=> Dihydrofolate. ATP + Dihydropteroate + L-Glutamate <=> ADP + Orthophosphate + Dihydrofolate (R02237, EC 6.3.2.12, 6.3.2.17). Catalysed by dihydrofolate synthase / folylpolyglutamate synthase: folC (Ach5_00210).
12. Dihydrofolate <=> Tetrahydrofolate. Tetrahydrofolate + NAD+ <=> Dihydrofolate + NADH + H+ (R00936, EC 1.5.1.3). Catalysed by dihydrofolate reductase: folA (Ach5_19330). Alternatively: Tetrahydrofolate + NADP+ <=> Dihydrofolate + NADPH + H+ (R00939, EC 1.5.1.3). Catalysed by dihydrofolate reductase: folA.

Reaction sequence 4
1. beta-D-Glucose 6-phosphate <=> D-Glucono-1,5-lactone 6-phosphate. beta-D-Glucose 6-phosphate + NADP+ <=> D-Glucono-1,5-lactone 6-phosphate + NADPH + H+ (R02736, EC 1.1.1.363, 1.1.1.49). Catalysed by glucose-6-phosphate 1-dehydrogenase: zwf (Ach5_05240), Ach5_28590. Alternatively: beta-D-Glucose 6-phosphate + NAD+ <=> D-Glucono-1,5-lactone 6-phosphate + NADH + H+ (R10907, EC 1.1.1.363). Catalysed by glucose-6-phosphate 1-dehydrogenase: zwf, Ach5_28590.
2. D-Glucono-1,5-lactone 6-phosphate <=> 6-Phospho-D-gluconate. D-Glucono-1,5-lactone 6-phosphate + H2O <=> 6-Phospho-D-gluconate (R02035, EC 3.1.1.31). Catalysed by 6-phosphogluconolactonase: pgl (Ach5_05230).
3. 6-Phospho-D-gluconate <=> D-Ribulose 5-phosphate. 6-Phospho-D-gluconate + NADP+ <=> D-Ribulose 5-phosphate + CO2 + NADPH + H+ (R01528, EC 1.1.1.44). Catalysed by 6-phosphogluconate dehydrogenase: gntZ (Ach5_14750), Ach5_28600. Alternatively: 6-Phospho-D-gluconate + NAD+ <=> D-Ribulose 5-phosphate + CO2 + NADH + H+ (R10221, EC 1.1.1.343). Catalysed by 6-phosphogluconate dehydrogenase: gntZ, Ach5_28600.
4. D-Ribulose 5-phosphate <=> D-Xylulose 5-phosphate (R01529, EC 5.1.3.1). Catalysed by ribulose-phosphate 3-epimerase: rpe (Ach5_17580).
5. From the product of step 3: D-Ribulose 5-phosphate <=> D-Ribose 5-phosphate. D-Ribose 5-phosphate <=> D-Ribulose 5-phosphate (R01056, EC 5.3.1.6). Catalysed by ribose 5-phosphate isomerase A: rpiA (Ach5_15450).
6. D-Ribose 5-phosphate + D-Xylulose 5-phosphate <=> Sedoheptulose 7-phosphate + D-Glyceraldehyde 3-phosphate. Sedoheptulose 7-phosphate + D-Glyceraldehyde 3-phosphate <=> D-Ribose 5-phosphate + D-Xylulose 5-phosphate (R01641, EC 2.2.1.1). Catalysed by transketolase: tktA (Ach5_35250).
7. Sedoheptulose 7-phosphate + D-Glyceraldehyde 3-phosphate <=> D-Erythrose 4-phosphate + D-Fructose 6-phosphate (R08575, EC 2.2.1.2). Catalysed by transaldolase: talB (Ach5_41620).
8. D-Erythrose 4-phosphate + D-Xylulose 5-phosphate <=> D-Fructose 6-phosphate + D-Glyceraldehyde 3-phosphate. D-Fructose 6-phosphate + D-Glyceraldehyde 3-phosphate <=> D-Erythrose 4-phosphate + D-Xylulose 5-phosphate (R01067, EC 2.2.1.1). Catalysed by transketolase: tktA.
9. D-Fructose 6-phosphate <=> alpha-D-Glucose 6-phosphate. alpha-D-Glucose 6-phosphate <=> D-Fructose 6-phosphate (R13199, EC 5.3.1.9). Catalysed by glucose-6-phosphate isomerase: pgi (Ach5_03770).
10. alpha-D-Glucose 6-phosphate <=> beta-D-Glucose 6-phosphate (R02739, EC 5.3.1.9). Catalysed by glucose-6-phosphate isomerase: pgi.

Reaction sequence 5
1. Pyruvate <=> (S)-2-Acetolactate. (S)-2-Acetolactate + CO2 <=> 2 Pyruvate (R00226, EC 2.2.1.6). Catalysed by acetolactate synthase I/II/III large subunit: ilvI (Ach5_19240), iivG (Ach5_20130); acetolactate synthase I/III small subunit: ilvH (Ach5_19230).
2. (S)-2-Acetolactate <=> 3-Hydroxy-3-methyl-2-oxobutanoic acid (R05071, EC 1.1.1.86). Catalysed by ketol-acid reductoisomerase: ilvC (Ach5_19040).
3. 3-Hydroxy-3-methyl-2-oxobutanoic acid => (R)-2,3-Dihydroxy-3-methylbutanoate. (R)-2,3-Dihydroxy-3-methylbutanoate + NADP+ <=> 3-Hydroxy-3-methyl-2-oxobutanoic acid + NADPH + H+ (R04440, EC 1.1.1.86). Catalysed by ketol-acid reductoisomerase: ilvC.
  Alternative to steps 2-3: (S)-2-Acetolactate => (R)-2,3-Dihydroxy-3-methylbutanoate. (R)-2,3-Dihydroxy-3-methylbutanoate + NADP+ <=> (S)-2-Acetolactate + NADPH + H+ (R04439, EC 1.1.1.86). Catalysed by ketol-acid reductoisomerase: ilvC.
4. (R)-2,3-Dihydroxy-3-methylbutanoate <=> 3-Methyl-2-oxobutanoic acid. (R)-2,3-Dihydroxy-3-methylbutanoate <=> 3-Methyl-2-oxobutanoic acid + H2O (R04441, EC 4.2.1.9). Catalysed by dihydroxy-acid dehydratase: ilvD (Ach5_18240).
5. 3-Methyl-2-oxobutanoic acid <=> L-Valine. L-Valine + 2-Oxoglutarate <=> 3-Methyl-2-oxobutanoic acid + L-Glutamate (R01214, EC 2.6.1.42). Catalysed by branched-chain amino acid aminotransferase: ilvE (Ach5_07900).
6. New starting compound: 2-Oxobutanoate <=> (S)-2-Aceto-2-hydroxybutanoate. Pyruvate + 2-Oxobutanoate <=> (S)-2-Aceto-2-hydroxybutanoate + CO2 (R08648, EC 2.2.1.6). Catalysed by acetolactate synthase I/II/III large subunit: ilvI, iivG; acetolactate synthase I/III small subunit: ilvH.
7. (S)-2-Aceto-2-hydroxybutanoate <=> (R)-3-Hydroxy-3-methyl-2-oxopentanoate (R05069, EC 1.1.1.86). Catalysed by ketol-acid reductoisomerase: ilvC.
8. (R)-3-Hydroxy-3-methyl-2-oxopentanoate => (R)-2,3-Dihydroxy-3-methylpentanoate. (R)-2,3-Dihydroxy-3-methylpentanoate + NADP+ <=> (R)-3-Hydroxy-3-methyl-2-oxopentanoate + NADPH + H+ (R05068, EC 1.1.1.86). Catalysed by ketol-acid reductoisomerase: ilvC.
9. (R)-2,3-Dihydroxy-3-methylpentanoate <=> (S)-3-Methyl-2-oxopentanoic acid. (R)-2,3-Dihydroxy-3-methylpentanoate <=> (S)-3-Methyl-2-oxopentanoic acid + H2O (R05070, EC 4.2.1.9). Catalysed by dihydroxy-acid dehydratase: ilvD.
10. (S)-3-Methyl-2-oxopentanoic acid <=> L-Isoleucine. L-Isoleucine + 2-Oxoglutarate <=> (S)-3-Methyl-2-oxopentanoic acid + L-Glutamate (R02199, EC 2.6.1.42). Catalysed by branched-chain amino acid aminotransferase: ilvE.

Reaction sequence 6
1. 5-Phospho-alpha-D-ribose 1-diphosphate + L-Glutamine <=> 5-Phosphoribosylamine. 5-Phosphoribosylamine + Diphosphate + L-Glutamate <=> L-Glutamine + 5-Phospho-alpha-D-ribose 1-diphosphate + H2O (R01072, EC 2.4.2.14). Catalysed by amidophosphoribosyltransferase: purF (Ach5_09940).
2. 5-Phosphoribosylamine <=> 5'-Phosphoribosylglycinamide. ATP + 5-Phosphoribosylamine + Glycine <=> ADP + Orthophosphate + 5'-Phosphoribosylglycinamide (R04144, EC 6.3.4.13). Catalysed by phosphoribosylamine---glycine ligase: purD (Ach5_05670).
3. 5'-Phosphoribosylglycinamide <=> 5'-Phosphoribosyl-N-formylglycinamide. 10-Formyltetrahydrofolate + 5'-Phosphoribosylglycinamide <=> Tetrahydrofolate + 5'-Phosphoribosyl-N-formylglycinamide (R04325, EC 2.1.2.2). Catalysed by phosphoribosylglycinamide formyltransferase 1: purN (Ach5_10530).
4. 5'-Phosphoribosyl-N-formylglycinamide <=> 2-(Formamido)-N1-(5'-phosphoribosyl)acetamidine. ATP + 5'-Phosphoribosyl-N-formylglycinamide + L-Glutamine + H2O <=> ADP + Orthophosphate + 2-(Formamido)-N1-(5'-phosphoribosyl)acetamidine + L-Glutamate (R04463, EC 6.3.5.3). Catalysed by phosphoribosylformylglycinamidine synthase subunit PurS: purS (Ach5_17630); phosphoribosylformylglycinamidine synthase subunit PurQ / glutaminase: purQ (Ach5_17640); phosphoribosylformylglycinamidine synthase subunit PurL: purL (Ach5_17690).
5. 2-(Formamido)-N1-(5'-phosphoribosyl)acetamidine <=> Aminoimidazole ribotide. ATP + 2-(Formamido)-N1-(5'-phosphoribosyl)acetamidine <=> ADP + Orthophosphate + Aminoimidazole ribotide (R04208, EC 6.3.3.1). Catalysed by phosphoribosylformylglycinamidine cyclo-ligase: garS (Ach5_10540).
6. Aminoimidazole ribotide <=> 5-Carboxyamino-1-(5-phospho-D-ribosyl)imidazole. ATP + Aminoimidazole ribotide + HCO3- <=> ADP + Orthophosphate + 5-Carboxyamino-1-(5-phospho-D-ribosyl)imidazole (R07404, EC 6.3.4.18). Catalysed by 5-(carboxyamino)imidazole ribonucleotide synthase: purK (Ach5_35470).
7. 5-Carboxyamino-1-(5-phospho-D-ribosyl)imidazole <=> 1-(5-Phospho-D-ribosyl)-5-amino-4-imidazolecarboxylate (R07405, EC 5.4.99.18). Catalysed by 5-(carboxyamino)imidazole ribonucleotide mutase: purE (Ach5_35460).
8. 1-(5-Phospho-D-ribosyl)-5-amino-4-imidazolecarboxylate <=> 1-(5'-Phosphoribosyl)-5-amino-4-(N-succinocarboxamide)-imidazole. ATP + 1-(5-Phospho-D-ribosyl)-5-amino-4-imidazolecarboxylate + L-Aspartate <=> ADP + Orthophosphate + 1-(5'-Phosphoribosyl)-5-amino-4-(N-succinocarboxamide)-imidazole (R04591, EC 6.3.2.6). Catalysed by phosphoribosylaminoimidazole-succinocarboxamide synthase: purC (Ach5_17620), purC (Ach5_24350).
9. 1-(5'-Phosphoribosyl)-5-amino-4-(N-succinocarboxamide)-imidazole <=> 1-(5'-Phosphoribosyl)-5-amino-4-imidazolecarboxamide. 1-(5'-Phosphoribosyl)-5-amino-4-(N-succinocarboxamide)-imidazole <=> Fumarate + 1-(5'-Phosphoribosyl)-5-amino-4-imidazolecarboxamide (R04559, EC 4.3.2.2). Catalysed by adenylosuccinate lyase: purB (Ach5_17600).
10. 1-(5'-Phosphoribosyl)-5-amino-4-imidazolecarboxamide <=> 1-(5'-Phosphoribosyl)-5-formamido-4-imidazolecarboxamide. 10-Formyltetrahydrofolate + 1-(5'-Phosphoribosyl)-5-amino-4-imidazolecarboxamide <=> Tetrahydrofolate + 1-(5'-Phosphoribosyl)-5-formamido-4-imidazolecarboxamide (R04560, EC 2.1.2.3). Catalysed by phosphoribosylaminoimidazolecarboxamide formyltransferase / IMP cyclohydrolase: purH (Ach5_27060).
11. 1-(5'-Phosphoribosyl)-5-formamido-4-imidazolecarboxamide <=> IMP. IMP + H2O <=> 1-(5'-Phosphoribosyl)-5-formamido-4-imidazolecarboxamide (R01127, EC 3.5.4.10). Catalysed by phosphoribosylaminoimidazolecarboxamide formyltransferase / IMP cyclohydrolase: purH.

Reaction sequence 7
1. 5-Phospho-alpha-D-ribose 1-diphosphate <=> 1-(5-Phospho-D-ribosyl)-ATP. 1-(5-Phospho-D-ribosyl)-ATP + Diphosphate <=> ATP + 5-Phospho-alpha-D-ribose 1-diphosphate (R01071, EC 2.4.2.17). Catalysed by ATP phosphoribosyltransferase: hisG (Ach5_06010); ATP phosphoribosyltransferase regulatory subunit: hisS-2 (Ach5_06000).
2. 1-(5-Phospho-D-ribosyl)-ATP <=> Phosphoribosyl-AMP. 1-(5-Phospho-D-ribosyl)-ATP + H2O <=> Phosphoribosyl-AMP + Diphosphate (R04035, EC 3.6.1.31). Catalysed by phosphoribosyl-ATP pyrophosphohydrolase: hisE (Ach5_00380).
3. Phosphoribosyl-AMP <=> 5-(5-Phospho-D-ribosylaminoformimino)-1-(5-phosphoribosyl)-imidazole-4-carboxamide. Phosphoribosyl-AMP + H2O <=> 5-(5-Phospho-D-ribosylaminoformimino)-1-(5-phosphoribosyl)-imidazole-4-carboxamide (R04037, EC 3.5.4.19). Catalysed by phosphoribosyl-AMP cyclohydrolase: hisI (Ach5_16770).
4. 5-(5-Phospho-D-ribosylaminoformimino)-1-(5-phosphoribosyl)-imidazole-4-carboxamide <=> N-(5'-Phospho-D-1'-ribulosylformimino)-5-amino-1-(5''-phospho-D-ribosyl)-4-imidazolecarboxamide (R04640, EC 5.3.1.16). Catalysed by phosphoribosylformimino-5-aminoimidazole carboxamide ribotide isomerase: hisA (Ach5_00400).
5. N-(5'-Phospho-D-1'-ribulosylformimino)-5-amino-1-(5''-phospho-D-ribosyl)-4-imidazolecarboxamide <=> D-erythro-1-(Imidazol-4-yl)glycerol 3-phosphate. N-(5'-Phospho-D-1'-ribulosylformimino)-5-amino-1-(5''-phospho-D-ribosyl)-4-imidazolecarboxamide + L-Glutamine <=> D-erythro-1-(Imidazol-4-yl)glycerol 3-phosphate + 1-(5'-Phosphoribosyl)-5-amino-4-imidazolecarboxamide + L-Glutamate (R04558, EC 4.3.2.10). Catalysed by imidazole glycerol-phosphate synthase subunit HisF: hisF (Ach5_00390); imidazole glycerol-phosphate synthase subunit HisH: hisH (Ach5_00410).
6. D-erythro-1-(Imidazol-4-yl)glycerol 3-phosphate <=> 3-(Imidazol-4-yl)-2-oxopropyl phosphate. D-erythro-1-(Imidazol-4-yl)glycerol 3-phosphate <=> 3-(Imidazol-4-yl)-2-oxopropyl phosphate + H2O (R03457, EC 4.2.1.19). Catalysed by imidazoleglycerol-phosphate dehydratase: hisB (Ach5_00430).
7. 3-(Imidazol-4-yl)-2-oxopropyl phosphate <=> L-Histidinol phosphate. L-Histidinol phosphate + 2-Oxoglutarate <=> 3-(Imidazol-4-yl)-2-oxopropyl phosphate + L-Glutamate (R03243, EC 2.6.1.9). Catalysed by histidinol-phosphate aminotransferase: hisC (Ach5_09340), Ach5_24330, hisC (Ach5_34610).
8. L-Histidinol phosphate <=> L-Histidinol. L-Histidinol phosphate + H2O <=> L-Histidinol + Orthophosphate (R03013, EC 3.1.3.15). Catalysed by histidinol-phosphatase: Ach5_36640, Ach5_50450.
9. L-Histidinol <=> L-Histidinal. L-Histidinol + NAD+ <=> L-Histidinal + NADH + H+ (R03012, EC 1.1.1.23). Catalysed by histidinol dehydrogenase: hisD (Ach5_04640).
10. L-Histidinal <=> L-Histidine. L-Histidinal + H2O + NAD+ <=> L-Histidine + NADH + H+ (R01163, EC 1.1.1.23). Catalysed by histidinol dehydrogenase: hisD.

Reaction sequence 8
1. L-Aspartate <=> 4-Phospho-L-aspartate. ATP + L-Aspartate <=> ADP + 4-Phospho-L-aspartate (R00480, EC 2.7.2.4). Catalysed by aspartate kinase: lysC (Ach5_39440).

Name of this pathway: Metabolic pathways - Agrobacterium tumefaciens Ach5
KEGG pathway atf01100
Class: Pathway map
